Fatty acid elongation (even-chain) in Homo sapiens
Subsystem of blankName (bsc-life/mteapy), a genome-scale metabolic model of Homo sapiens. It holds 20 reactions and 15 genes.

- H+ + malonyl-CoA + palmitoyl-CoA → 3-oxooctadecanoyl-CoA + CO2 + CoA in the cytosol. MAR02190 (EC 2.3.1.199), encoded by ELOVL5 or ELOVL1 or ELOVL4 or ELOVL3 or ELOVL7 or ELOVL6 or ELOVL2. PMID 16564093, 19505953, 17583696, 12032166, 11567032.
- 3-oxooctadecanoyl-CoA + H+ + NADPH → 3-hydroxyoctadecanoyl-CoA + NADP+ in the cytosol. 3-hydroxyoctadecanoyl-CoA:NADP+ oxidoreductase (EC 1.1.1.330), encoded by HSD17B12. PMID 10479480, 12482854.
- 3-hydroxyoctadecanoyl-CoA → (2E)-octadecenoyl-CoA + H2O in the cytosol. MAR02193 (EC 4.2.1.134), encoded by HACD3 or HIGD2A or HACD1 or HACD4 or HACD2. PMID 16564093, 4379659.
- (2E)-octadecenoyl-CoA + H+ + NADPH → NADP+ + stearoyl-CoA in the cytosol. octadecanoyl-CoA:NADP+ trans-2-oxidoreductase (EC 1.3.1.93), encoded by TECR or TECRL. PMID 12482854, 10479480.
- H+ + malonyl-CoA + stearoyl-CoA → 3-oxoeicosanoyl-CoA + CO2 + CoA in the cytosol. MAR02201 (EC 2.3.1.199), encoded by ELOVL5 or ELOVL1 or ELOVL4 or ELOVL3 or ELOVL7 or ELOVL6 or ELOVL2. PMID 10479480.
- 3-oxoeicosanoyl-CoA + H+ + NADPH → 3-hydroxyeicosanoyl-CoA + NADP+ in the cytosol. MAR02202 (EC 1.1.1.330), encoded by HSD17B12. PMID 10479480.
- 3-hydroxyeicosanoyl-CoA → (2E)-eicosenoyl-CoA + H2O in the cytosol. MAR02203 (EC 4.2.1.134), encoded by HACD3 or HIGD2A or HACD1 or HACD4 or HACD2. PMID 10479480.
- (2E)-eicosenoyl-CoA + H+ + NADPH → eicosanoyl-CoA + NADP+ in the cytosol. MAR02204 (EC 1.3.1.93), encoded by TECR or TECRL. PMID 10479480.
- eicosanoyl-CoA + H+ + malonyl-CoA → 3-oxodocosanoyl-CoA + CO2 + CoA in the cytosol. MAR02205 (EC 2.3.1.199), encoded by ELOVL5 or ELOVL1 or ELOVL4 or ELOVL3 or ELOVL7 or ELOVL6 or ELOVL2. PMID 10479480, 19826053.
- 3-oxodocosanoyl-CoA + H+ + NADPH → 3-hydroxydocosanoyl-CoA + NADP+ in the cytosol. MAR02208 (EC 1.1.1.330), encoded by HSD17B12. PMID 10479480.
- 3-hydroxydocosanoyl-CoA → (2E)-docosenoyl-CoA + H2O in the cytosol. MAR02209 (EC 4.2.1.134), encoded by HACD3 or HIGD2A or HACD1 or HACD4 or HACD2. PMID 10479480.
- (2E)-docosenoyl-CoA + H+ + NADPH → docosanoyl-CoA + NADP+ in the cytosol. MAR02210 (EC 1.3.1.93), encoded by TECR or TECRL. PMID 10479480.
- docosanoyl-CoA + H+ + malonyl-CoA → 3-oxotetracosanoyl-CoA + CO2 + CoA in the cytosol. MAR02211 (EC 2.3.1.199), encoded by ELOVL5 or ELOVL1 or ELOVL4 or ELOVL3 or ELOVL7 or ELOVL6 or ELOVL2. PMID 10479480.
- 3-oxotetracosanoyl-CoA + H+ + NADPH → 3-hydroxytetracosanoyl-CoA + NADP+ in the cytosol. MAR02212 (EC 1.1.1.330), encoded by HSD17B12. PMID 10479480.
- 3-hydroxytetracosanoyl-CoA → (2E)-tetracosenoyl-CoA + H2O in the cytosol. MAR02213 (EC 4.2.1.134), encoded by HACD3 or HIGD2A or HACD1 or HACD4 or HACD2. PMID 10479480.
- (2E)-tetracosenoyl-CoA + H+ + NADPH → NADP+ + tetracosanoyl-CoA in the cytosol. MAR02214 (EC 1.3.1.93), encoded by TECR or TECRL. PMID 10479480.
- H+ + malonyl-CoA + tetracosanoyl-CoA → 3-oxohexacosanoyl-CoA + CO2 + CoA in the cytosol. MAR02215 (EC 2.3.1.199), encoded by ELOVL5 or ELOVL1 or ELOVL4 or ELOVL3 or ELOVL7 or ELOVL6 or ELOVL2. PMID 18728184, 16036915.
- 3-oxohexacosanoyl-CoA + H+ + NADPH → 3-hydroxyhexacosanoyl-CoA + NADP+ in the cytosol. MAR02217 (EC 1.1.1.330), encoded by HSD17B12.
- 3-hydroxyhexacosanoyl-CoA → (2E)-hexacosenoyl-CoA + H2O in the cytosol. MAR02218 (EC 4.2.1.134), encoded by HACD3 or HIGD2A or HACD1 or HACD4 or HACD2.
- (2E)-hexacosenoyl-CoA + H+ + NADPH → hexacosanoyl-CoA + NADP+ in the cytosol. MAR02219 (EC 1.3.1.93), encoded by TECR or TECRL.

Genes: ELOVL5, ELOVL1, ELOVL4, ELOVL3, ELOVL7, ELOVL6, ELOVL2, HSD17B12, HACD3, HIGD2A, HACD1, HACD4, HACD2, TECR, TECRL